gapped_model (csiro/PLUM): Methionine Metabolism
Organism: Pseudomonas aeruginosa PAO1
6 reactions and 6 genes.
The model file names no subsystems; reactions are grouped by the subsystem or pathway that their identifiers have in BiGG, VMH, KEGG or MetaCyc, so a group may be only a fragment of its pathway.

- O-Acetyl-L-homoserine + Methanethiol => Acetate + H+ + L-Methionine in the cytosol. O-acetylhomoserine (thiol)-lyase (EC 2.5.1.49), encoded by metY [PA5025].
- ATP + H2O + L-Methionine => S-Adenosyl-L-methionine + Phosphate + Diphosphate in the cytosol. methionine adenosyltransferase (EC 2.5.1.6), encoded by metK [PA0546].
- 1,2-dihydroxy-3-keto-5-methylthiopentene + O2 => 2-keto-4-methylthiobutyrate + Formate in the cytosol. 1,2-dihydroxy-3-keto-5-methylthiopentene dioxygenase (2-keto-4-methylthiobutyrate), encoded by PA1684.
- Hydrogen sulfide + O-Succinyl-L-homoserine => L-Homocysteine + Succinate in the cytosol. O-succinylhomoserine lyase (H2S) (EC 2.5.1.-, 2.5.1.48), encoded by metZ [PA3107].
- L-Homocysteine + L-Serine => L-Cystathionine + H2O in the cytosol. cystathionine b-synthase (EC 4.2.1.22), encoded by PA0399.
- 5-Methyltetrahydrofolate + L-Homocysteine => H+ + L-Methionine + 5,6,7,8-Tetrahydrofolate in the cytosol. methionine synthase (EC 2.1.1.13), encoded by metH [PA1843].